AGORA2 Escherichia coli 89 0511: Transport, periplasmatic (part 3 of 6)
Organism: Escherichia coli 89 0511
1140 reactions.

reaction | equation | compartment | EC | gene rule | PMID
Glucuronate transport in via proton symport cerivastatin-M1-glucuronide, periplasmatic | cerivastatin-M1-glucuronide [periplasm] + H+ [periplasm] => cerivastatin-M1-glucuronide [cytosol] + H+ [cytosol] | several | - | - | -
cerivastatin-M23-glucuronide diffusion extracellular to periplasm | cerivastatin-M23-glucuronide [extracellular space] <=> cerivastatin-M23-glucuronide [periplasm] | several | - | - | -
Glucuronate transport in via proton symport cerivastatin-M23-glucuronide, periplasmatic | cerivastatin-M23-glucuronide [periplasm] + H+ [periplasm] => cerivastatin-M23-glucuronide [cytosol] + H+ [cytosol] | several | - | - | -
Cyanate diffusion extracellular to periplasm | Cyanate [extracellular space] <=> Cyanate [periplasm] | several | - | - | -
Cyanate transport via proton symport, periplasmatic | Cyanate [periplasm] + H+ [periplasm] => Cyanate [cytosol] + H+ [cytosol] | several | - | - | -
Cytidine diffusion extracellular to periplasm | Cytidine [extracellular space] <=> Cytidine [periplasm] | several | - | - | -
cytidine transport in via proton symport, periplasmatic | Cytidine [periplasm] + H+ [periplasm] => Cytidine [cytosol] + H+ [cytosol] | several | - | - | -
Cytidine Transport in via Sodium Symport, periplasmatic | Cytidine [periplasm] + Sodium [periplasm] => Cytidine [cytosol] + Sodium [cytosol] | several | - | - | -
Clonazepam diffusion extracellular to periplasm | Clonazepam [extracellular space] <=> Clonazepam [periplasm] | several | - | - | -
Deaminated Amiodarone Glucuronide (M14) diffusion extracellular to periplasm | Deaminated Amiodarone Glucuronide (M14) [extracellular space] <=> Deaminated Amiodarone Glucuronide (M14) [periplasm] | several | - | - | -
Glucuronate transport in via proton symport Deaminated Amiodarone Glucuronide (M14), periplasmatic | Deaminated Amiodarone Glucuronide (M14) [periplasm] + H+ [periplasm] => Deaminated Amiodarone Glucuronide (M14) [cytosol] + H+ [cytosol] | several | - | - | -
beta-glucuronidase reaction product export Deaminated Amiodarone (M5), periplasmatic | Deaminated Amiodarone (M5) [cytosol] => Deaminated Amiodarone (M5) [periplasm] | several | - | - | -
Deaminated Amiodarone (M5) diffusion extracellular to periplasm | Deaminated Amiodarone (M5) [extracellular space] <=> Deaminated Amiodarone (M5) [periplasm] | several | - | - | -
2-deoxyadenosine diffusion extracellular to periplasm | 2-deoxyadenosine [extracellular space] <=> 2-deoxyadenosine [periplasm] | several | - | - | -
deoxyadenosine transport in via proton symport reversible, periplasmatic | 2-deoxyadenosine [periplasm] + H+ [periplasm] <=> 2-deoxyadenosine [cytosol] + H+ [cytosol] | several | - | - | -
Diclofenac Acyl Glucuronide diffusion extracellular to periplasm | Diclofenac Acyl Glucuronide [extracellular space] <=> Diclofenac Acyl Glucuronide [periplasm] | several | - | - | -
Glucuronate transport in via proton symport Diclofenac Acyl Glucuronide, periplasmatic | Diclofenac Acyl Glucuronide [periplasm] + H+ [periplasm] => Diclofenac Acyl Glucuronide [cytosol] + H+ [cytosol] | several | - | - | -
beta-glucuronidase reaction product export Diclofenac, periplasmatic | Diclofenac [cytosol] => Diclofenac [periplasm] | several | - | - | -
Diclofenac diffusion extracellular to periplasm | Diclofenac [extracellular space] <=> Diclofenac [periplasm] | several | - | - | -
deoxycholic acid diffusion extracellular to periplasm | deoxycholic acid [extracellular space] <=> deoxycholic acid [periplasm] | several | - | - | -
Deoxycytidine diffusion extracellular to periplasm | Deoxycytidine [extracellular space] <=> Deoxycytidine [periplasm] | several | - | - | -
deoxycytidine transport in via proton symport reversible, periplasmatic | Deoxycytidine [periplasm] + H+ [periplasm] <=> Deoxycytidine [cytosol] + H+ [cytosol] | several | - | - | -
Di-N-Desethylamiodarone Glucuronide Conjugate (DDEA_Glc)  diffusion extracellular to periplasm | Di-N-Desethylamiodarone Glucuronide Conjugate (DDEA_Glc) [extracellular space] <=> Di-N-Desethylamiodarone Glucuronide Conjugate (DDEA_Glc) [periplasm] | several | - | - | -
Glucuronate transport in via proton symport Di-N-Desethylamiodarone Glucuronide Conjugate (DDEA_Glc), periplasmatic | Di-N-Desethylamiodarone Glucuronide Conjugate (DDEA_Glc) [periplasm] + H+ [periplasm] => Di-N-Desethylamiodarone Glucuronide Conjugate (DDEA_Glc) [cytosol] + H+ [cytosol] | several | - | - | -
beta-glucuronidase reaction product export Di-N-Desethylamiodarone (DDEA), periplasmatic | Di-N-Desethylamiodarone (DDEA) [cytosol] => Di-N-Desethylamiodarone (DDEA) [periplasm] | several | - | - | -
Di-N-Desethylamiodarone (DDEA)  diffusion extracellular to periplasm | Di-N-Desethylamiodarone (DDEA) [extracellular space] <=> Di-N-Desethylamiodarone (DDEA) [periplasm] | several | - | - | -
Desmethylastemozole Glucuronide diffusion extracellular to periplasm | Desmethylastemozole Glucuronide [extracellular space] <=> Desmethylastemozole Glucuronide [periplasm] | several | - | - | -
Glucuronate transport in via proton symport Desmethylastemozole Glucuronide, periplasmatic | Desmethylastemozole Glucuronide [periplasm] + H+ [periplasm] => Desmethylastemozole Glucuronide [cytosol] + H+ [cytosol] | several | - | - | -
beta-glucuronidase reaction product export Desmethylastemizole, periplasmatic | Desmethylastemizole [cytosol] => Desmethylastemizole [periplasm] | several | - | - | -
Desmethylastemizole diffusion extracellular to periplasm | Desmethylastemizole [extracellular space] <=> Desmethylastemizole [periplasm] | several | - | - | -
Gemcitabine diffusion extracellular to periplasm | Gemcitabine [extracellular space] <=> Gemcitabine [periplasm] | several | - | - | -
Cytidine Deaminase (Gemcitabine), periplasmatic | Gemcitabine + H2O + H+ => 2,2-Difluorodeoxyuridine + Ammonium | periplasm | - | - | -
2,2-Difluorodeoxyuridine diffusion extracellular to periplasm | 2,2-Difluorodeoxyuridine [extracellular space] <=> 2,2-Difluorodeoxyuridine [periplasm] | several | - | - | -
glycochenodeoxycholate diffusion extracellular to periplasm | glycochenodeoxycholate [extracellular space] <=> glycochenodeoxycholate [periplasm] | several | - | - | -
Deoxyguanosine diffusion extracellular to periplasm | Deoxyguanosine [extracellular space] <=> Deoxyguanosine [periplasm] | several | - | - | -
deoxyguanosine transport in via proton symport, periplasmatic | Deoxyguanosine [periplasm] + H+ [periplasm] => Deoxyguanosine [cytosol] + H+ [cytosol] | several | - | - | -
2,3-dihydroxicinnamic acid diffusion extracellular to periplasm | 2,3-dihydroxicinnamic acid [extracellular space] <=> 2,3-dihydroxicinnamic acid [periplasm] | several | - | - | -
2,3-dihydroxicinnamic acid transport in via proton symport reversible, periplasmatic | 2,3-dihydroxicinnamic acid [periplasm] + H+ [periplasm] <=> 2,3-dihydroxicinnamic acid [cytosol] + H+ [cytosol] | several | - | - | -
3-(2,3-Dihydroxyphenyl)propanoate diffusion extracellular to periplasm | 3-(2,3-Dihydroxyphenyl)propanoate [extracellular space] <=> 3-(2,3-Dihydroxyphenyl)propanoate [periplasm] | several | - | - | -
3-(2,3-Dihydroxyphenyl)propanoate transport in via proton symport reversible, periplasmatic | 3-(2,3-Dihydroxyphenyl)propanoate [periplasm] + H+ [periplasm] <=> 3-(2,3-Dihydroxyphenyl)propanoate [cytosol] + H+ [cytosol] | several | - | - | -
Digoxin 16-Glucuronide diffusion extracellular to periplasm | Digoxin 16-Glucuronide [extracellular space] <=> Digoxin 16-Glucuronide [periplasm] | several | - | - | -
Glucuronate transport in via proton symport Digoxin 16-Glucuronide, periplasmatic | Digoxin 16-Glucuronide [periplasm] + H+ [periplasm] => Digoxin 16-Glucuronide [cytosol] + H+ [cytosol] | several | - | - | -
beta-glucuronidase reaction product export Digoxin, periplasmatic | Digoxin [cytosol] => Digoxin [periplasm] | several | - | - | -
Digoxin diffusion extracellular to periplasm | Digoxin [extracellular space] <=> Digoxin [periplasm] | several | - | - | -
Deoxyinosine diffusion extracellular to periplasm | Deoxyinosine [extracellular space] <=> Deoxyinosine [periplasm] | several | - | - | -
deoxyinosine transport in via proton symport, periplasmatic | Deoxyinosine [periplasm] + H+ [periplasm] => Deoxyinosine [cytosol] + H+ [cytosol] | several | - | - | -
Deleobuvir Glucuronide diffusion extracellular to periplasm | Deleobuvir Glucuronide [extracellular space] <=> Deleobuvir Glucuronide [periplasm] | several | - | - | -
Glucuronate transport in via proton symport Deleobuvir Glucuronide, periplasmatic | Deleobuvir Glucuronide [periplasm] + H+ [periplasm] => Deleobuvir Glucuronide [cytosol] + H+ [cytosol] | several | - | - | -
beta-glucuronidase reaction product export Deleobuvir, periplasmatic | Deleobuvir [cytosol] => Deleobuvir [periplasm] | several | - | - | -
Deleobuvir diffusion extracellular to periplasm | Deleobuvir [extracellular space] <=> Deleobuvir [periplasm] | several | - | - | -
Dimethylamine diffusion extracellular to periplasm | Dimethylamine [extracellular space] <=> Dimethylamine [periplasm] | several | - | - | -
Dimethylamine transport via proton symport, reversible, periplasmatic | Dimethylamine [periplasm] + H+ [periplasm] <=> Dimethylamine [cytosol] + H+ [cytosol] | several | - | - | -
Dimethyl sulfoxide diffusion extracellular to periplasm | Dimethyl sulfoxide [extracellular space] <=> Dimethyl sulfoxide [periplasm] | several | - | - | -
Dimethyl sulfide diffusion extracellular to periplasm | Dimethyl sulfide [extracellular space] <=> Dimethyl sulfide [periplasm] | several | - | - | -
beta-glucuronidase reaction product export 5-O-Desmethyl Donepezil, periplasmatic | 5-O-Desmethyl Donepezil [cytosol] => 5-O-Desmethyl Donepezil [periplasm] | several | - | - | -
5-O-Desmethyl Donepezil diffusion extracellular to periplasm | 5-O-Desmethyl Donepezil [extracellular space] <=> 5-O-Desmethyl Donepezil [periplasm] | several | - | - | -
beta-glucuronidase reaction product export 6-O-Desmethyldonepezil, periplasmatic | 6-O-Desmethyldonepezil [cytosol] => 6-O-Desmethyldonepezil [periplasm] | several | - | - | -
6-O-Desmethyldonepezil diffusion extracellular to periplasm | 6-O-Desmethyldonepezil [extracellular space] <=> 6-O-Desmethyldonepezil [periplasm] | several | - | - | -
Donepezil Metabolite M11 diffusion extracellular to periplasm | Donepezil Metabolite M11 [extracellular space] <=> Donepezil Metabolite M11 [periplasm] | several | - | - | -
Glucuronate transport in via proton symport Donepezil Metabolite M11, periplasmatic | Donepezil Metabolite M11 [periplasm] + H+ [periplasm] => Donepezil Metabolite M11 [cytosol] + H+ [cytosol] | several | - | - | -
Donepezil Metabolite M12 diffusion extracellular to periplasm | Donepezil Metabolite M12 [extracellular space] <=> Donepezil Metabolite M12 [periplasm] | several | - | - | -
Glucuronate transport in via proton symport Donepezil Metabolite M12, periplasmatic | Donepezil Metabolite M12 [periplasm] + H+ [periplasm] => Donepezil Metabolite M12 [cytosol] + H+ [cytosol] | several | - | - | -
Donepezil Metabolite M13 diffusion extracellular to periplasm | Donepezil Metabolite M13 [extracellular space] <=> Donepezil Metabolite M13 [periplasm] | several | - | - | -
Glucuronate transport in via proton symport Donepezil Metabolite M13, periplasmatic | Donepezil Metabolite M13 [periplasm] + H+ [periplasm] => Donepezil Metabolite M13 [cytosol] + H+ [cytosol] | several | - | - | -
Donepezil Metabolite M14 diffusion extracellular to periplasm | Donepezil Metabolite M14 [extracellular space] <=> Donepezil Metabolite M14 [periplasm] | several | - | - | -
Glucuronate transport in via proton symport Donepezil Metabolite M14, periplasmatic | Donepezil Metabolite M14 [periplasm] + H+ [periplasm] => Donepezil Metabolite M14 [cytosol] + H+ [cytosol] | several | - | - | -
beta-glucuronidase reaction product export Donepezil Metabolite M9, periplasmatic | Donepezil Metabolite M9 [cytosol] => Donepezil Metabolite M9 [periplasm] | several | - | - | -
Donepezil Metabolite M9 diffusion extracellular to periplasm | Donepezil Metabolite M9 [extracellular space] <=> Donepezil Metabolite M9 [periplasm] | several | - | - | -
Etravarine Dihydroxylated Glucuronide diffusion extracellular to periplasm | Etravarine Dihydroxylated Glucuronide [extracellular space] <=> Etravarine Dihydroxylated Glucuronide [periplasm] | several | - | - | -
Glucuronate transport in via proton symport Etravarine Dihydroxylated Glucuronide, periplasmatic | Etravarine Dihydroxylated Glucuronide [periplasm] + H+ [periplasm] => Etravarine Dihydroxylated Glucuronide [cytosol] + H+ [cytosol] | several | - | - | -
beta-glucuronidase reaction product export Etravarine Dihydroxylated (M4  M5  M6), periplasmatic | Etravarine Dihydroxylated (M4, M5, M6) [cytosol] => Etravarine Dihydroxylated (M4, M5, M6) [periplasm] | several | - | - | -
Etravarine Dihydroxylated (M4, M5, M6) diffusion extracellular to periplasm | Etravarine Dihydroxylated (M4, M5, M6) [extracellular space] <=> Etravarine Dihydroxylated (M4, M5, M6) [periplasm] | several | - | - | -
Dihydroxyvoriconazole Glucuronide diffusion extracellular to periplasm | Dihydroxyvoriconazole Glucuronide [extracellular space] <=> Dihydroxyvoriconazole Glucuronide [periplasm] | several | - | - | -
Glucuronate transport in via proton symport Dihydroxyvoriconazole Glucuronide, periplasmatic | Dihydroxyvoriconazole Glucuronide [periplasm] + H+ [periplasm] => Dihydroxyvoriconazole Glucuronide [cytosol] + H+ [cytosol] | several | - | - | -
beta-glucuronidase reaction product export Dihydroxyvoriconazole, periplasmatic | Dihydroxyvoriconazole [cytosol] => Dihydroxyvoriconazole [periplasm] | several | - | - | -
Dihydroxyvoriconazole diffusion extracellular to periplasm | Dihydroxyvoriconazole [extracellular space] <=> Dihydroxyvoriconazole [periplasm] | several | - | - | -
2-deoxy-D-ribose diffusion extracellular to periplasm | 2-deoxy-D-ribose [extracellular space] <=> 2-deoxy-D-ribose [periplasm] | several | - | - | -
Deoxyribose transport via ABC system, periplasmatic | ATP [cytosol] + 2-deoxy-D-ribose [periplasm] + H2O [cytosol] => ADP [cytosol] + 2-deoxy-D-ribose [cytosol] + H+ [cytosol] + phosphate [cytosol] | several | - | - | -
Deoxyuridine diffusion extracellular to periplasm | Deoxyuridine [extracellular space] <=> Deoxyuridine [periplasm] | several | - | - | -
deoxyuridine transport in via proton symport, periplasmatic | Deoxyuridine [periplasm] + H+ [periplasm] => Deoxyuridine [cytosol] + H+ [cytosol] | several | - | - | -
Dextrorphan O-Glucuronide diffusion extracellular to periplasm | Dextrorphan O-Glucuronide [extracellular space] <=> Dextrorphan O-Glucuronide [periplasm] | several | - | - | -
Glucuronate transport in via proton symport Dextrorphan O-Glucuronide, periplasmatic | Dextrorphan O-Glucuronide [periplasm] + H+ [periplasm] => Dextrorphan O-Glucuronide [cytosol] + H+ [cytosol] | several | - | - | -
beta-glucuronidase reaction product export Dextrorphan, periplasmatic | Dextrorphan [cytosol] => Dextrorphan [periplasm] | several | - | - | -
Dextrorphan diffusion extracellular to periplasm | Dextrorphan [extracellular space] <=> Dextrorphan [periplasm] | several | - | - | -
Efavirenz Glucuronide diffusion extracellular to periplasm | Efavirenz Glucuronide [extracellular space] <=> Efavirenz Glucuronide [periplasm] | several | - | - | -
Glucuronate transport in via proton symport Efavirenz Glucuronide, periplasmatic | Efavirenz Glucuronide [periplasm] + H+ [periplasm] => Efavirenz Glucuronide [cytosol] + H+ [cytosol] | several | - | - | -
beta-glucuronidase reaction product export Efavirenz, periplasmatic | Efavirenz [cytosol] => Efavirenz [periplasm] | several | - | - | -
Efavirenz diffusion extracellular to periplasm | Efavirenz [extracellular space] <=> Efavirenz [periplasm] | several | - | - | -
Eltrombopag Glucuronide (M2) diffusion extracellular to periplasm | Eltrombopag Glucuronide (M2) [extracellular space] <=> Eltrombopag Glucuronide (M2) [periplasm] | several | - | - | -
Glucuronate transport in via proton symport Eltrombopag Glucuronide (M2), periplasmatic | Eltrombopag Glucuronide (M2) [periplasm] + H+ [periplasm] => Eltrombopag Glucuronide (M2) [cytosol] + H+ [cytosol] | several | - | - | -
Eltrombopag M3 (Glucuronide Conjugate) diffusion extracellular to periplasm | Eltrombopag M3 (Glucuronide Conjugate) [extracellular space] <=> Eltrombopag M3 (Glucuronide Conjugate) [periplasm] | several | - | - | -
Glucuronate transport in via proton symport Eltrombopag M3 (Glucuronide Conjugate), periplasmatic | Eltrombopag M3 (Glucuronide Conjugate) [periplasm] + H+ [periplasm] => Eltrombopag M3 (Glucuronide Conjugate) [cytosol] + H+ [cytosol] | several | - | - | -
Eltrombopag M4 (Glucuronide Conjugate) diffusion extracellular to periplasm | Eltrombopag M4 (Glucuronide Conjugate) [extracellular space] <=> Eltrombopag M4 (Glucuronide Conjugate) [periplasm] | several | - | - | -
Glucuronate transport in via proton symport Eltrombopag M4 (Glucuronide Conjugate), periplasmatic | Eltrombopag M4 (Glucuronide Conjugate) [periplasm] + H+ [periplasm] => Eltrombopag M4 (Glucuronide Conjugate) [cytosol] + H+ [cytosol] | several | - | - | -
beta-glucuronidase reaction product export Eltrombopag, periplasmatic | Eltrombopag [cytosol] => Eltrombopag [periplasm] | several | - | - | -
Eltrombopag diffusion extracellular to periplasm | Eltrombopag [extracellular space] <=> Eltrombopag [periplasm] | several | - | - | -
17beta-estradiol 3-glucosiduronic acid diffusion extracellular to periplasm | 17beta-estradiol 3-glucosiduronic acid [extracellular space] <=> 17beta-estradiol 3-glucosiduronic acid [periplasm] | several | - | - | -
Glucuronate transport in via proton symport estradiol-17-glucuronide, periplasmatic | 17beta-estradiol 3-glucosiduronic acid [periplasm] + H+ [periplasm] => 17beta-estradiol 3-glucosiduronic acid [cytosol] + H+ [cytosol] | several | - | - | -
beta-glucuronidase reaction product export estradiol, periplasmatic | Estradiol c [cytosol] => Estradiol c [periplasm] | several | - | - | -
estradiol diffusion extracellular to periplasm | Estradiol c [extracellular space] <=> Estradiol c [periplasm] | several | - | - | -
16-Glucuronide-estriol diffusion extracellular to periplasm | 16-Glucuronide-estriol [extracellular space] <=> 16-Glucuronide-estriol [periplasm] | several | - | - | -
Glucuronate transport in via proton symport estriol-16-glucuronide, periplasmatic | 16-Glucuronide-estriol [periplasm] + H+ [periplasm] => 16-Glucuronide-estriol [cytosol] + H+ [cytosol] | several | - | - | -
beta-glucuronidase reaction product export estriol, periplasmatic | Estriol c [cytosol] => Estriol c [periplasm] | several | - | - | -
estriol diffusion extracellular to periplasm | Estriol c [extracellular space] <=> Estriol c [periplasm] | several | - | - | -
estrone 3-glucosiduronic acid diffusion extracellular to periplasm | estrone 3-glucosiduronic acid [extracellular space] <=> estrone 3-glucosiduronic acid [periplasm] | several | - | - | -
Glucuronate transport in via proton symport Estrone-3-glucuronide, periplasmatic | estrone 3-glucosiduronic acid [periplasm] + H+ [periplasm] => estrone 3-glucosiduronic acid [cytosol] + H+ [cytosol] | several | - | - | -
estrone diffusion extracellular to periplasm | Estrone cytosol [extracellular space] <=> Estrone cytosol [periplasm] | several | - | - | -
beta-glucuronidase reaction product export estrone, periplasmatic | Estrone cytosol [cytosol] => Estrone cytosol [periplasm] | several | - | - | -
etha[c] diffusion extracellular to periplasm | Ethanolamine [extracellular space] <=> Ethanolamine [periplasm] | several | - | - | -
Ethanolamine transport in via proton symport, periplasmatic | Ethanolamine [periplasm] + H+ [periplasm] => Ethanolamine [cytosol] + H+ [cytosol] | several | - | - | -
ethanesulfonate diffusion extracellular to periplasm | ethanesulfonate [extracellular space] <=> ethanesulfonate [periplasm] | several | - | - | -
ethanesulfonate transport via ABC system, periplasmatic | ATP [cytosol] + ethanesulfonate [periplasm] + H2O [cytosol] => ADP [cytosol] + ethanesulfonate [cytosol] + H+ [cytosol] + phosphate [cytosol] | several | - | - | -
ethanol diffusion extracellular to periplasm | Ethanol [extracellular space] <=> Ethanol [periplasm] | several | - | - | -
ethanol reversible transport via proton symport, periplasmatic | Ethanol [periplasm] + H+ [periplasm] <=> Ethanol [cytosol] + H+ [cytosol] | several | - | - | -
Ezetimibe Glucuronide diffusion extracellular to periplasm | Ezetimibe Glucuronide [extracellular space] <=> Ezetimibe Glucuronide [periplasm] | several | - | - | -
Glucuronate transport in via proton symport Ezetimibe Glucuronide, periplasmatic | Ezetimibe Glucuronide [periplasm] + H+ [periplasm] => Ezetimibe Glucuronide [cytosol] + H+ [cytosol] | several | - | - | -
beta-glucuronidase reaction product export Ezetimibe, periplasmatic | Ezetimibe [cytosol] => Ezetimibe [periplasm] | several | - | - | -
Ezetimibe diffusion extracellular to periplasm | Ezetimibe [extracellular space] <=> Ezetimibe [periplasm] | several | - | - | -
formaldehyde diffusion extracellular to periplasm | formaldehyde [extracellular space] <=> formaldehyde [periplasm] | several | - | - | -
Free Diffusion, periplasmatic | formaldehyde [periplasm] <=> formaldehyde [cytosol] | several | - | - | -
5-Fluorocytosine diffusion extracellular to periplasm | 5-Fluorocytosine [extracellular space] <=> 5-Fluorocytosine [periplasm] | several | - | - | -
5-fluorocytosine transport via Faciliated Diffusion, periplasmatic | 5-Fluorocytosine [periplasm] <=> 5-Fluorocytosine [cytosol] | several | - | - | -
Fe2+ diffusion extracellular to periplasm | Fe2+ [extracellular space] <=> Fe2+ [periplasm] | several | - | - | -
iron (II) transport via ABC system, periplasmatic | ATP [cytosol] + Fe2+ [periplasm] + H2O [cytosol] => ADP [cytosol] + Fe2+ [cytosol] + H+ [cytosol] + phosphate [cytosol] | several | - | - | -
Fe3+ diffusion extracellular to periplasm | Fe3+ [extracellular space] <=> Fe3+ [periplasm] | several | - | - | -
iron (III) transport via ABC system, periplasmatic | ATP [cytosol] + Fe3+ [periplasm] + H2O [cytosol] => ADP [cytosol] + Fe3+ [cytosol] + H+ [cytosol] + phosphate [cytosol] | several | 3.6.3.30 | - | -
iron III transport, periplasmatic | Fe3+ [periplasm] => Fe3+ [cytosol] | several | - | - | -
Ferrichrome diffusion extracellular to periplasm | Ferrichrome [extracellular space] <=> Ferrichrome [periplasm] | several | - | - | -
Ferrichrome transport via ABC module, periplasmatic | ATP [cytosol] + Ferrichrome [periplasm] + H2O [cytosol] => ADP [cytosol] + Ferrichrome [cytosol] + H+ [cytosol] + phosphate [cytosol] | several | 3.6.3.34 | - | -
Folate secretion, periplasmatic | Folate [cytosol] => Folate [periplasm] | several | - | - | -
Folate diffusion extracellular to periplasm | Folate [extracellular space] <=> Folate [periplasm] | several | - | - | -
Formate diffusion extracellular to periplasm | Formate [extracellular space] <=> Formate [periplasm] | several | - | - | -
formate transport in via proton symport, periplasmatic | Formate [periplasm] + H+ [periplasm] <=> Formate [cytosol] + H+ [cytosol] | several | - | - | -
D-Fructuronate diffusion extracellular to periplasm | D-Fructuronate [extracellular space] <=> D-Fructuronate [periplasm] | several | - | - | -
D-fructuronate transport via proton symport, reversible, periplasmatic | D-Fructuronate [periplasm] + H+ [periplasm] <=> D-Fructuronate [cytosol] + H+ [cytosol] | several | - | - | -
D-Fructose diffusion extracellular to periplasm | D-Fructose [extracellular space] <=> D-Fructose [periplasm] | several | - | - | -
D-fructose transport via PEP:Pyr PTS, periplasmatic | D-Fructose [periplasm] + Phosphoenolpyruvate [cytosol] => D-Fructose 1-phosphate [cytosol] + Pyruvate [cytosol] | several | - | - | -
L-Fucose 1-phosphate diffusion extracellular to periplasm | L-Fucose 1-phosphate [extracellular space] <=> L-Fucose 1-phosphate [periplasm] | several | - | - | -
Fucose 1-phosphate transport via phosphate antiport, periplasmatic | L-Fucose 1-phosphate [periplasm] + 2 phosphate [cytosol] <=> L-Fucose 1-phosphate [cytosol] + 2 phosphate [periplasm] | several | - | - | -
Fumarate diffusion extracellular to periplasm | Fumarate [extracellular space] <=> Fumarate [periplasm] | several | - | - | -
Fumarate transport via proton symport (2 H), periplasmatic | Fumarate [periplasm] + 2 H+ [periplasm] => Fumarate [cytosol] + 2 H+ [cytosol] | several | - | - | -
Fumarate transport via diffusion, periplasmatic | Fumarate [cytosol] <=> Fumarate [periplasm] | several | - | - | -
fumarate irreversible transport via symport, periplasmatic | Fumarate [periplasm] + H+ [periplasm] => Fumarate [cytosol] + H+ [cytosol] | several | - | - | -
fluvstatin-glucuronide diffusion extracellular to periplasm | fluvstatin-glucuronide [extracellular space] <=> fluvstatin-glucuronide [periplasm] | several | - | - | -
Glucuronate transport in via proton symport fluvstatin-glucuronide, periplasmatic | fluvstatin-glucuronide [periplasm] + H+ [periplasm] => fluvstatin-glucuronide [cytosol] + H+ [cytosol] | several | - | - | -
des-isopropyl-dihydro-fluvastatin-tetranor-glucuronide diffusion extracellular to periplasm | des-isopropyl-dihydro-fluvastatin-tetranor-glucuronide [extracellular space] <=> des-isopropyl-dihydro-fluvastatin-tetranor-glucuronide [periplasm] | several | - | - | -
Glucuronate transport in via proton symport des-isopropyl-dihydro-fluvastatin-tetranor-glucuronide, periplasmatic | des-isopropyl-dihydro-fluvastatin-tetranor-glucuronide [periplasm] + H+ [periplasm] => des-isopropyl-dihydro-fluvastatin-tetranor-glucuronide [cytosol] + H+ [cytosol] | several | - | - | -
beta-glucuronidase reaction product export des-isopropyl-dihydro-fluvastatin-tetranor, periplasmatic | des-isopropyl-dihydro-fluvastatin-tetranor [cytosol] => des-isopropyl-dihydro-fluvastatin-tetranor [periplasm] | several | - | - | -
des-isopropyl-dihydro-fluvastatin-tetranor diffusion extracellular to periplasm | des-isopropyl-dihydro-fluvastatin-tetranor [extracellular space] <=> des-isopropyl-dihydro-fluvastatin-tetranor [periplasm] | several | - | - | -
beta-glucuronidase reaction product export fluvastatin, periplasmatic | fluvastatin [cytosol] => fluvastatin [periplasm] | several | - | - | -
fluvastatin diffusion extracellular to periplasm | fluvastatin [extracellular space] <=> fluvastatin [periplasm] | several | - | - | -
D-Glucose 6-phosphate diffusion extracellular to periplasm | D-Glucose 6-phosphate [extracellular space] <=> D-Glucose 6-phosphate [periplasm] | several | - | - | -
Glucose-6-phosphate transport via phosphate antiport, periplasmatic | D-Glucose 6-phosphate [periplasm] + 2 phosphate [cytosol] => D-Glucose 6-phosphate [cytosol] + 2 phosphate [periplasm] | several | - | - | -
D-Galactonate diffusion extracellular to periplasm | D-Galactonate [extracellular space] <=> D-Galactonate [periplasm] | several | - | - | -
D-galactonate transport via proton symport, reversible, periplasmatic | D-Galactonate [periplasm] + H+ [periplasm] <=> D-Galactonate [cytosol] + H+ [cytosol] | several | - | - | -
D-Galactarate diffusion extracellular to periplasm | D-Galactarate [extracellular space] <=> D-Galactarate [periplasm] | several | - | - | -
galactarate transport in via proton symport, periplasmatic | D-Galactarate [periplasm] + H+ [periplasm] <=> D-Galactarate [cytosol] + H+ [cytosol] | several | - | - | -
galactitol diffusion extracellular to periplasm | galactitol [extracellular space] <=> galactitol [periplasm] | several | - | - | -
Galactitol transport via PEP:Pyr PTS, periplasmatic | galactitol [periplasm] + Phosphoenolpyruvate [cytosol] => Galactitol 1-phosphate [cytosol] + Pyruvate [cytosol] | several | - | - | -
galacturonate transport in via proton symport, periplasmatic | D-Galacturonate [cytosol] + H+ [cytosol] <=> D-Galacturonate [periplasm] + H+ [periplasm] | several | - | - | -
D-Galacturonate diffusion extracellular to periplasm | D-Galacturonate [extracellular space] <=> D-Galacturonate [periplasm] | several | - | - | -
D-Galactose diffusion extracellular to periplasm | D-Galactose [extracellular space] <=> D-Galactose [periplasm] | several | - | - | -
D-galactose transport via ABC system, periplasmatic | ATP [cytosol] + D-Galactose [periplasm] + H2O [cytosol] => ADP [cytosol] + D-Galactose [cytosol] + H+ [cytosol] + phosphate [cytosol] | several | 3.6.3.17 | - | -
Galactose Transport (Uniport), periplasmatic | D-Galactose [periplasm] <=> D-Galactose [cytosol] | several | - | - | -
D-Galactose Transport via Proton Symport, periplasmatic | D-Galactose [periplasm] + 2 H+ [periplasm] => D-Galactose [cytosol] + 2 H+ [cytosol] | several | - | - | -
D-Glucosamine diffusion extracellular to periplasm | D-Glucosamine [extracellular space] <=> D-Glucosamine [periplasm] | several | - | - | -
D-glucosamine transport via PEP:Pyr PTS, periplasmatic | D-Glucosamine [periplasm] + Phosphoenolpyruvate [cytosol] => D-Glucosamine 6-phosphate [cytosol] + Pyruvate [cytosol] | several | - | - | -
gamma-butyrobetaine transport, periplasmatic | gamma-butyrobetaine [cytosol] => gamma-butyrobetaine [periplasm] | several | - | - | -
Glycocholate diffusion extracellular to periplasm | glycocholate [extracellular space] <=> glycocholate [periplasm] | several | - | - | -
glucuronide-conjugate of 3-methoxy-acetaminophen diffusion extracellular to periplasm | glucuronide-conjugate of 3-methoxy-acetaminophen [extracellular space] <=> glucuronide-conjugate of 3-methoxy-acetaminophen [periplasm] | several | - | - | -
Glucuronate transport in via proton symport glucuronide-conjugate of 3-methoxy-acetaminophen, periplasmatic | glucuronide-conjugate of 3-methoxy-acetaminophen [periplasm] + H+ [periplasm] => glucuronide-conjugate of 3-methoxy-acetaminophen [cytosol] + H+ [cytosol] | several | - | - | -
D-gluconate diffusion extracellular to periplasm | D-gluconate [extracellular space] <=> D-gluconate [periplasm] | several | - | - | -
D-gluconate transport via proton symport, reversible, periplasmatic | D-gluconate [periplasm] + H+ [periplasm] <=> D-gluconate [cytosol] + H+ [cytosol] | several | - | - | -
D-glucarate(2-) diffusion extracellular to periplasm | D-glucarate(2-) [extracellular space] <=> D-glucarate(2-) [periplasm] | several | - | - | -
glucarate transport in via proton symport, periplasmatic | D-glucarate(2-) [periplasm] + H+ [periplasm] <=> D-glucarate(2-) [cytosol] + H+ [cytosol] | several | - | - | -
D-glucuronate diffusion extracellular to periplasm | D-glucuronate [extracellular space] <=> D-glucuronate [periplasm] | several | - | - | -
glucuronate transport in via proton symport, periplasmatic | D-glucuronate [periplasm] + H+ [periplasm] <=> D-glucuronate [cytosol] + H+ [cytosol] | several | - | - | -
D-glucose diffusion extracellular to periplasm | D-glucose [extracellular space] <=> D-glucose [periplasm] | several | - | - | -
D-glucose transport via ABC system, periplasmatic | ATP [cytosol] + D-glucose [periplasm] + H2O [cytosol] => ADP [cytosol] + D-glucose [cytosol] + H+ [cytosol] + phosphate [cytosol] | several | 3.6.3.17 | - | -
D-glucose transport via PEP:Pyr PTS, periplasmatic | D-glucose [periplasm] + Phosphoenolpyruvate [cytosol] => D-Glucose 6-phosphate [cytosol] + Pyruvate [cytosol] | several | - | - | -
L-glutamine diffusion extracellular to periplasm | L-glutamine [extracellular space] <=> L-glutamine [periplasm] | several | - | - | -
L-glutamine transport via ABC system, periplasmatic | ATP [cytosol] + L-glutamine [periplasm] + H2O [cytosol] => ADP [cytosol] + L-glutamine [cytosol] + H+ [cytosol] + phosphate [cytosol] | several | 3.6.3.21 | - | -
L-glutamine reversible transport via proton symport, periplasmatic | L-glutamine [periplasm] + H+ [periplasm] <=> L-glutamine [cytosol] + H+ [cytosol] | several | - | - | -
Galantamine Glucuronide diffusion extracellular to periplasm | Galantamine Glucuronide [extracellular space] <=> Galantamine Glucuronide [periplasm] | several | - | - | -
Glucuronate transport in via proton symport Galantamine Glucuronide, periplasmatic | Galantamine Glucuronide [periplasm] + H+ [periplasm] => Galantamine Glucuronide [cytosol] + H+ [cytosol] | several | - | - | -
beta-glucuronidase reaction product export Galantamine, periplasmatic | Galantamine [cytosol] => Galantamine [periplasm] | several | - | - | -
Galantamine diffusion extracellular to periplasm | Galantamine [extracellular space] <=> Galantamine [periplasm] | several | - | - | -
L-glutamate diffusion extracellular to periplasm | L-glutamate [extracellular space] <=> L-glutamate [periplasm] | several | - | - | -
L-glutamate transport via ABC system, periplasmatic | ATP [cytosol] + L-glutamate [periplasm] + H2O [cytosol] => ADP [cytosol] + L-glutamate [cytosol] + H+ [cytosol] + phosphate [cytosol] | several | 3.6.3.21 | - | -
L-glutamate transport in via proton symport, periplasmatic | L-glutamate [periplasm] + H+ [periplasm] => L-glutamate [cytosol] + H+ [cytosol] | several | - | - | -
Major Facilitator (Mfs) Tcdb:2.A.18.6.3, periplasmatic | L-glutamate [periplasm] + Sodium [periplasm] => L-glutamate [cytosol] + Sodium [cytosol] | several | - | - | -
Glycyl-L-asparagine diffusion extracellular to periplasm | Glycyl-L-asparagine [extracellular space] <=> Glycyl-L-asparagine [periplasm] | several | - | - | -
Glycyl-L-asparagine transport via ABC system, periplasmatic | ATP [cytosol] + Glycyl-L-asparagine [periplasm] + H2O [cytosol] => ADP [cytosol] + Glycyl-L-asparagine [cytosol] + H+ [cytosol] + phosphate [cytosol] | several | - | - | -
Glycyl-L-aspartate diffusion extracellular to periplasm | Glycyl-L-aspartate [extracellular space] <=> Glycyl-L-aspartate [periplasm] | several | - | - | -
Glycyl-L-aspartate transport via ABC system, periplasmatic | ATP [cytosol] + Glycyl-L-aspartate [periplasm] + H2O [cytosol] => ADP [cytosol] + Glycyl-L-aspartate [cytosol] + H+ [cytosol] + phosphate [cytosol] | several | - | - | -